# De Novo Triacylglycerol Biosynthesis TG(14:0/18:3(9Z,12Z,15Z)/18:0) (SMP0132151)

Organism: Mus musculus
Category: Metabolite Pathway / Metabolic

## Description
A triglyceride (TG, triacylglycerol, TAG, or triacylglyceride) is an ester derived from glycerol and three fatty acids. Triglycerides are the main constituents of body fat in humans and other animals, as well as vegetable fat. They are also present in the blood to enable the bidirectional transference of adipose fat and blood glucose from the liver, and are a major component of human skin oils. (Wikipedia) De novo biosynthesis of triglycerides is also known as the phosphatidic acid pathway, and it is mainly associated with the liver and adipose tissue. All membrane-localized enzymes are coloured dark green in the image. First, dihydroxyacetone phosphate (or glycerone phosphate) from glycolysis is used by the cytosolic enzyme glycerol-3-phosphate dehydrogenase [NAD(+)] to synthesize sn-glycerol 3-phosphate. Second, the mitochondrial outer membrane enzyme glycerol-3-phosphate acyltransferase esterifies an acyl-group to the sn-1 position of sn-glycerol 3-phosphate to form 1-acyl-sn-glycerol 3-phosphate (lysophosphatidic acid or LPA). The next three steps are localized to the endoplasmic reticulum membrane. The enzyme 1-acyl-sn-glycerol-3-phosphate acyltransferase converts LPA into phosphatidic acid (1,2-diacyl-sn-glycerol 3-phosphate) by esterifying an acyl-group to the sn-2 position of the glycerol backbone. Next, magnesium-dependent phosphatidate phosphatase catalyzes the conversion of phosphatidic acid into diacylglycerol. Last, the enzyme diacylglycerol O-acyltransferase synthesizes triacylglycerol from diacylglycerol and a fatty acyl-CoA.

## Proteins
Glycerol-3-phosphate dehydrogenase [NAD(+)], cytoplasmic (Gpd1, P13707)

## Metabolites
Coenzyme A; DG(14:0/18:3(9Z,12Z,15Z)/0:0); Dihydroxyacetone phosphate; Glycerol 3-phosphate; Hydrogen Ion; LysoPA(14:0/0:0); NAD; NADH; PA(14:0/18:3(9Z,12Z,15Z)); Phosphate; Stearoyl-CoA; Tetradecanoyl-CoA ; TG(14:0/18:3(9Z,12Z,15Z)/18:0); Water; α-Linolenoyl-CoA

## Reactions among these elements
1. Dihydroxyacetone phosphate + NADH => Glycerol 3-phosphate + NAD; enzyme: Glycerol-3-phosphate dehydrogenase [NAD(+)], cytoplasmic (Gpd1)
2. Tetradecanoyl-CoA  + Glycerol 3-phosphate => Coenzyme A + LysoPA(14:0/0:0); enzyme: Glycerol-3-phosphate acyltransferase (Gpam), glycerol-3-phosphate acyltransferase
3. LysoPA(14:0/0:0) + α-Linolenoyl-CoA => Coenzyme A + PA(14:0/18:3(9Z,12Z,15Z)); enzyme: 1-Acyl-sn-glycerol-3-phosphate acyltransferase (Agpat2)
4. PA(14:0/18:3(9Z,12Z,15Z)) + Water => DG(14:0/18:3(9Z,12Z,15Z)/0:0) + Phosphate; enzyme: Phosphatidate phosphatase (Lpin1)
5. DG(14:0/18:3(9Z,12Z,15Z)/0:0) + Stearoyl-CoA => TG(14:0/18:3(9Z,12Z,15Z)/18:0) + Coenzyme A; enzyme: Diacylglycerol O-acyltransferase

## References
PMID 3027100, PMID 3755721, PMID 3015943, PMID 1721057, PMID 16682971, PMID 16141072, PMID 9299423, PMID 14656967, PMID 15367102, PMID 11792863, PMID 11138012, PMID 9789033